GCA_000742135.1 (dienerlab/2026_strain_course): THRBIOSYN-GS
Organism: an organism or community that the file does not name
7 reactions and 8 genes.

1. ATP:L-aspartate 4-phosphotransferase, EC 2.7.2.4
   ATP + L-Aspartate <-> ADP + 4-Phospho-L-aspartate  (cytosol)
   Genes: KN046818_1_330 or KN046818_1_459 or KN046818_1_4726
   KEGG R00480; MetaNetX MNXR96085

2. L-Aspartate-4-semialdehyde:NADP+ oxidoreductase (phosphorylating), EC 1.2.1.11
   Phosphate + NADP + L-Aspartate4-semialdehyde <-> H+ + NADPH + 4-Phospho-L-aspartate  (cytosol)
   Genes: KN046818_1_2194 or KN046818_1_3891 or KN046818_1_4294
   KEGG R02291; MetaNetX MNXR96039

3. L-Homoserine:NAD+ oxidoreductase, EC 1.1.1.3
   H+ + NADH + L-Aspartate4-semialdehyde -> NAD + L-Homoserine  (cytosol)
   Genes: KN046818_1_459 or KN046818_1_4726
   KEGG R01773; MetaNetX MNXR100735

4. ATP:L-homoserine O-phosphotransferase, EC 2.7.1.39
   ATP + L-Homoserine -> H+ + ADP + O-Phospho-L-homoserine  (cytosol)
   Genes: KN046818_1_460
   KEGG R01771; MetaNetX MNXR100737

5. O-phospho-L-homoserine phosphate-lyase (adding water;L-threonine-forming), EC 4.2.3.1
   H2O + O-Phospho-L-homoserine <-> Phosphate + L-Threonine  (cytosol)
   Genes: KN046818_1_461
   KEGG R01466; MetaNetX MNXR104846

6. L-Homoserine:NADP+ oxidoreductase, EC 1.1.1.3
   H+ + NADPH + L-Aspartate4-semialdehyde -> NADP + L-Homoserine  (cytosol)
   Genes: KN046818_1_459 or KN046818_1_4726
   KEGG R01775; MetaNetX MNXR100734

7. O-Phospho-4-hydroxy-L-threonine phospho-lyase (adding water), EC 4.2.3.1
   H2O + 4-(Phosphonooxy)-threonine <-> Phosphate + 4-Hydroxy-L-threonine  (cytosol)
   Genes: KN046818_1_461
   KEGG R05086; MetaNetX MNXR95024

Genes: KN046818_1_330, KN046818_1_459, KN046818_1_4726, KN046818_1_461, KN046818_1_460, KN046818_1_2194, KN046818_1_3891, KN046818_1_4294